One subsystem of 1950234.0 (lanl/friendlyNets), a genome-scale metabolic model of Caryophanales bacterium UBA1106: 4 reactions and 4 genes.
The model file names no subsystems; reactions are grouped by the subsystem or pathway that their identifiers have in BiGG, VMH, KEGG or MetaCyc, so a group may be only a fragment of its pathway.

1. oxaloacetate carboxy-lyase (pyruvate-forming), EC 1.1.1.38, 1.1.1.40, 4.1.1.112
   Oxaloacetate + H+ => CO2 + Pyruvate  (cytosol)
   Genes: MCI7212746.1 or MCI7212743.1

2. ATP:pyruvate,phosphate phosphotransferase, EC 2.7.9.1
   ATP + Phosphate + Pyruvate => PPi + AMP + Phosphoenolpyruvate + 2 H+  (cytosol)
   Genes: MCI7213501.1

3. Acetyl-CoA:formate C-acetyltransferase, EC 2.3.1.54
   Acetyl-CoA + Formate => CoA + Pyruvate  (cytosol)
   Genes: MCI7212573.1

4. 2-Oxopropanal:NADP+ oxidoreductase, EC 1.2.1.49
   H2O + NADP + 2-Oxopropanal => NADPH + Pyruvate + 2 H+  (cytosol)

Genes: MCI7212746.1, MCI7212743.1, MCI7213501.1, MCI7212573.1

Subsystem: Pyruvate metabolism